Cardiolipin Biosynthesis CL(a-13:0/i-17:0/i-13:0/i-18:0)[rac] (PW470400)

Organism: Homo sapiens
Category: Metabolic

Summary:
Cardiolipin (CL) is an important component of the inner mitochondrial membrane where it constitutes about 20% of the total lipid composition. It is essential for the optimal function of numerous enzymes that are involved in mitochondrial energy metabolism (Wikipedia). Cardiolipin biosynthesis occurs mainly in the mitochondria, but there also exists an alternative synthesis route for CDP-diacylglycerol that takes place in the endoplasmic reticulum. This second route may supplement this pathway. All membrane-localized enzymes are coloured dark green in the image. First, dihydroxyacetone phosphate (or glycerone phosphate) from glycolysis is used by the cytosolic enzyme glycerol-3-phosphate dehydrogenase [NAD(+)] to synthesize sn-glycerol 3-phosphate. Second, the mitochondrial outer membrane enzyme glycerol-3-phosphate acyltransferase esterifies an acyl-group to the sn-1 position of sn-glycerol 3-phosphate to form 1-acyl-sn-glycerol 3-phosphate (lysophosphatidic acid or LPA). Third, the enzyme 1-acyl-sn-glycerol-3-phosphate acyltransferase converts LPA into phosphatidic acid (PA or 1,2-diacyl-sn-glycerol 3-phosphate) by esterifying an acyl-group to the sn-2 position of the glycerol backbone. PA is then transferred to the inner mitochondrial membrane to continue cardiolipin synthesis. Fourth, magnesium-dependent phosphatidate cytidylyltransferase catalyzes the conversion of PA into CDP-diacylglycerol. Fifth, CDP-diacylglycerol--glycerol-3-phosphate 3-phosphatidyltransferase synthesizes phosphatidylglycerophosphate (PGP). Sixth, phosphatidylglycerophosphatase and protein-tyrosine phosphatase dephosphorylates PGP to form phosphatidylglycerol (PG). Last, cardiolipin synthase catalyzes the synthesis of cardiolipin by transferring a phosphatidyl group from a second CDP-diacylglycerol to PG. It requires a divalent metal cation cofactor.

Proteins:
Glycerol-3-phosphate dehydrogenase [NAD(+)], cytoplasmic (GPD1, P21695); 1-Acyl-sn-glycerol-3-phosphate acyltransferase epsilon (AGPAT5, Q9NUQ2); Phosphatidate cytidylyltransferase 2 (CDS2, O95674); CDP-diacylglycerol--glycerol-3-phosphate 3-phosphatidyltransferase, mitochondrial (PGS1, Q32NB8); Phosphatidylglycerophosphatase and protein-tyrosine phosphatase 1 (PTPMT1, Q8WUK0); Cardiolipin synthase (CRLS1, Q9UJA2); Glycerol-3-phosphate acyltransferase

Genes in the diagram:
GPAM

Metabolites:
Anteisotridecanoyl-CoA; CDP-DG(a-13:0/i-17:0); CDP-DG(i-13:0/i-18:0); Coenzyme A; Cytidine monophosphate; Cytidine triphosphate; Dihydroxyacetone phosphate; Glycerol 3-phosphate; Hydrogen Ion; Isoheptadecanoyl-CoA; LysoPA(a-13:0/0:0); NAD; NADH; PA(a-13:0/i-17:0); PG(16:0/16:0); PGP(a-13:0/i-17:0); Phosphate; Pyrophosphate; Water

Reactions among these elements:
1. Dihydroxyacetone phosphate + NADH => Glycerol 3-phosphate + NAD; enzyme: Glycerol-3-phosphate dehydrogenase [NAD(+)], cytoplasmic (GPD1)
2. Anteisotridecanoyl-CoA + Glycerol 3-phosphate => Coenzyme A + LysoPA(a-13:0/0:0); enzyme: Glycerol-3-phosphate acyltransferase (GPAM)
3. LysoPA(a-13:0/0:0) + Isoheptadecanoyl-CoA => PA(a-13:0/i-17:0) + Coenzyme A; enzyme: 1-Acyl-sn-glycerol-3-phosphate acyltransferase epsilon (AGPAT5)
4. Cytidine triphosphate + PA(a-13:0/i-17:0) => Pyrophosphate + CDP-DG(a-13:0/i-17:0); enzyme: Phosphatidate cytidylyltransferase 2 (CDS2)
5. CDP-DG(a-13:0/i-17:0) + Glycerol 3-phosphate => PGP(a-13:0/i-17:0) + Cytidine monophosphate; enzyme: CDP-diacylglycerol--glycerol-3-phosphate 3-phosphatidyltransferase, mitochondrial (PGS1)

References:
PMID 16678169, PMID 21173190, PMID 22409430, PMID 18238778, PMID 16460752